SRR9219937.asm1 (Gibbons-Lab/2021_microbiome_course_data): Aromatic Acid Breakdown
Organism: an organism or community that the file does not name
4 reactions and 7 genes.
The model file names no subsystems; reactions are grouped by the subsystem or pathway that their identifiers have in BiGG, VMH, KEGG or MetaCyc, so a group may be only a fragment of its pathway.

1. HPA permease (3HOXPACt2pp)
   3 Hydroxyphenylacetic acid C8H8O3 [periplasm] + H+ [periplasm] → 3 Hydroxyphenylacetic acid C8H8O3 [cytosol] + H+ [cytosol]
   Genes: k141_176_132

2. HPA monooxygenase (3HPAOX), EC 1.14.13.3, 1.14.14.9
   3 Hydroxyphenylacetic acid C8H8O3 + H+ + NADH + O2 → 3-4-Dihydroxyphenylacetate + H2O + NAD+  (cytosol)
   Genes: k141_15_15

3. OPET decarboxylase (OPETDC)
   5-Carboxy-2-oxohept-3-enedioate + H+ → 2-Hydroxyhepta-2-4-dienedioate + CO2  (cytosol)
   Genes: k141_52_16

4. Phenylacetic acid transport via outer membrane porin (PACt1)
   Phenylacetic acid [extracellular space] ⇌ Phenylacetic acid [periplasm]
   Genes: k141_118_116 or k141_207_7 or k141_213_17 or k141_38_112